Tryptophan metabolism in an organism or community that the file does not name
Subsystem of SRR9275357.asm1 (Gibbons-Lab/2021_microbiome_course_data), a genome-scale metabolic model of an organism or community that the file does not name. It holds 3 reactions and 5 genes.
The model file names no subsystems; reactions are grouped by the subsystem or pathway that their identifiers have in BiGG, VMH, KEGG or MetaCyc, so a group may be only a fragment of its pathway.

1. Aldehyde dehydrogenase (indole-3-acetaldehyde, NAD), EC 1.2.1.3
   H2O + Indole 3 acetaldehyde + NAD+ → 2 H+ + Indole 3 acetate + NADH  (cytosol)
   Genes: k141_16_41

2. ODH2E
   2 Oxoadipate + CoA + NAD+ → CO2 + Glutaryl-CoA mitochondria + NADH  (cytosol)

3. Tryptophan transaminase, EC 2.6.1.27
   2-Oxoglutarate + L-Tryptophan ⇌ L-Glutamate + Indolepyruvate  (cytosol)
   Genes: k141_14_4 or k141_37_65 or k141_48_6 or k141_56_16

Genes: k141_16_41, k141_14_4, k141_37_65, k141_48_6, k141_56_16